Exchange and demand reactions in Komagataella pastoris
Subsystem of Pichia pastoris (Schwebus/DTU_Biobuilders_2021), a genome-scale metabolic model of Komagataella pastoris. It holds 58 reactions.

Boundary reactions, boundary, both ways: (R)-Lactate_C3H6O3; (S)-Lactate_C3H6O3; Acetate_C2H4O2; (S)(+)-Allantoin_C4H6N4O3; Biotin_C10H16N2O3S; Biomass; Carnitine_C7H16NO3; Cellobiose_C12H22O11; Chitin_(C8H13NO5)n; CO2_CO2; Ethanol_C2H6O; alpha-D-Glucose_C6H12O6; Glycerol_C3H8O3; Mannitol_C6H14O6; Methanol_CH4O; Oxygen_O2; (9Z)-Octadecenoic acid_C18H34O2; NH3_NH3; Orthophosphate_H3PO4; Protein_C2H4NO2R(C2H2NOR)n; Pyruvate_C3H4O3; Sulfate_H2SO4; D-Sorbitol_C6H14O6; Sulfur_S; Thiamin_C12H17N4OS; alpha,alpha-Trehalose_C12H22O11; Urea_CH4N2O; L-Alanine_C3H7NO2; L-Proline_C5H9NO2; L-Methionine_C5H11NO2S; L-Arginine_C6H14N4O2; L-Lysine_C6H14N2O2; L-Asparagine_C4H8N2O3; L-Aspartate_C4H7NO4; L-Cysteine_C3H7NO2S; L-Glutamine_C5H10N2O3; L-Glutamate_C5H9NO4; Glycine_C2H5NO2; L-Histidine_C6H9N3O2; L-Isoleucine_C6H13NO2; L-Leucine_C6H13NO2; L-Ornithine_C5H12N2O2; L-Phenylalanine_C9H11NO2; L-Serine_C3H7NO3; L-Threonine_C4H9NO3; L-Tryptophan_C11H12N2O2; L-Tyrosine_C9H11NO3; L-Valine_C5H11NO2; Acyl-carrier protein_HSR; beta-D-Fructose_C6H12O6; CoA_C21H36N7O16P3S; Fe2+_Fe; H2O; myo-inositol_C6H12O6; Formate; D-Alanine_C3H7NO2; ProteinOfInterest; D-Arabitol.